# O-Antigen nucleotide sugar biosynthesis - Limosilactobacillus reuteri subsp. reuteri DSM 20016
KEGG pathway lre00541
Organism: Limosilactobacillus reuteri subsp. reuteri DSM 20016 (Prokaryotes > Bacteria > Bacilli > Limosilactobacillus)
Projected from a reference pathway through KEGG orthologs, so not all of it need apply to this organism.
Class: Metabolism > Glycan biosynthesis and metabolism

Reactions:
dTDP-glucose => dTDP-4-oxo-6-deoxy-D-glucose. dTDP-glucose <=> dTDP-4-oxo-6-deoxy-D-glucose + H2O (R06513, EC 4.2.1.46). Catalysed by dTDP-glucose 4,6-dehydratase: Lreu_1055.
dTDP-4-dehydro-beta-L-rhamnose => dTDP-L-rhamnose. dTDP-L-rhamnose + NADP+ <=> dTDP-4-dehydro-beta-L-rhamnose + NADPH + H+ (R02777, EC 1.1.1.133). Catalysed by dTDP-4-dehydrorhamnose reductase: Lreu_1054.
UDP-N-acetyl-alpha-D-glucosamine <=> UDP-N-acetyl-D-mannosamine (R00420, EC 5.1.3.14). Catalysed by UDP-N-acetylglucosamine 2-epimerase (non-hydrolysing): Lreu_1389, Lreu_0312.
D-Glucose 1-phosphate <=> UDP-glucose. UTP + D-Glucose 1-phosphate <=> Diphosphate + UDP-glucose (R00289, EC 2.7.7.9). Catalysed by UTP--glucose-1-phosphate uridylyltransferase: Lreu_0372.
N-Acetyl-alpha-D-glucosamine 1-phosphate => UDP-N-acetyl-alpha-D-glucosamine. UTP + N-Acetyl-alpha-D-glucosamine 1-phosphate <=> Diphosphate + UDP-N-acetyl-alpha-D-glucosamine (R00416, EC 2.7.7.23). Catalysed by bifunctional UDP-N-acetylglucosamine pyrophosphorylase / glucosamine-1-phosphate N-acetyltransferase: Lreu_0220.

Other genes on the map:
Lreu_0339: UDP-galactose 4-epimerase [K01784; EC 5.1.3.2]
Lreu_1374: UDP-galactopyranose mutase [K01854; EC 5.4.99.9]
Lreu_1575: mannose-6-phosphate isomerase, type 1 [K01809; EC 5.3.1.8]
